Valine, leucine, and isoleucine metabolism in Erysipelothrix rhusiopathiae str Fujisawa
Subsystem of AGORA2 Erysipelothrix rhusiopathiae str Fujisawa, a genome-scale metabolic model of Erysipelothrix rhusiopathiae str Fujisawa, version 2.01. It holds 7 reactions and 5 genes.

- proton + Pyruvate + Thiamine diphosphate -> Carbon dioxide + Hydroxy ethyl Thiamin diphosphate in the cytosol. pyruvatethiamin diphosphate acetaldehydetransferase (EC 2.2.1.6), encoded by (ERH_RS07220 or ERH_RS02285) and (ERH_RS07225 or ERH_RS02280).
- Water + L-leucine + Nicotinamide adenine dinucleotide <-> 4-methyl-2-oxopentanoate + proton + Nicotinamide adenine dinucleotide - reduced + Ammonium in the cytosol. L-leucine:NAD+ oxidoreductase(deaminating) (EC 1.4.1.9), no gene assigned.
- 4-methyl-2-oxopentanoate + Coenzyme A + Nicotinamide adenine dinucleotide <-> Carbon dioxide + Isovaleryl-CoA + Nicotinamide adenine dinucleotide - reduced in the cytosol. 2-oxoisovalerate dehydrogenase (acylating; 4-methyl-2-oxopentaoate) (EC 1.2.1.25), no gene assigned.
- S-Acetyldihydrolipoamide + Thiamine diphosphate -> Hydroxy ethyl Thiamin diphosphate + lipoamide in the cytosol. Lipoamide synthase (EC 1.2.4.1), encoded by (ERH_RS07225 or ERH_RS02280) and (ERH_RS02285 or ERH_RS07220).
- Water + L-isoleucine + Nicotinamide adenine dinucleotide <-> 3-methyl-2-oxopentanoate + proton + Nicotinamide adenine dinucleotide - reduced + Ammonium in the cytosol. ile-L[c]:nad[c]+ oxidoreductase(deaminating) (EC 1.4.1.9), no gene assigned.
- 3-methyl-2-oxopentanoate + Coenzyme A + Nicotinamide adenine dinucleotide -> 2-methylbutanoyl-CoA(4-) + Carbon dioxide + Nicotinamide adenine dinucleotide - reduced in the cytosol. 2-oxoisovalerate dehydrogenase (acylating; 3-methyl-2-oxopentanoate) (EC 1.2.1.25), no gene assigned.
- 2-methylacetoacetyl-CoA(4-) + Coenzyme A -> Acetyl-CoA + Propanoyl-CoA in the cytosol. 2-Methylacetyl-CoA thiolase (EC 2.3.1.16), encoded by ERH_RS08405.